# Cardiolipin Biosynthesis CL(i-13:0/a-21:0/i-13:0/a-15:0) (SMP0056362, PW057280)

Organism: Homo sapiens
Category: Disease

## Description
Cardiolipin (CL) is an important component of the inner mitochondrial membrane where it constitutes about 20% of the total lipid composition. It is essential for the optimal function of numerous enzymes that are involved in mitochondrial energy metabolism. (Wikipedia) Cardiolipin biosynthesis occurs mainly in the mitochondria, but there also exists an alternative synthesis route for CDP-diacylglycerol that takes place in the endoplasmic reticulum. This second route may supplement this pathway. All membrane-localized enzymes are coloured dark green in the image. First, dihydroxyacetone phosphate (or glycerone phosphate) from glycolysis is used by the cytosolic enzyme glycerol-3-phosphate dehydrogenase [NAD(+)] to synthesize sn-glycerol 3-phosphate. Second, the mitochondrial outer membrane enzyme glycerol-3-phosphate acyltransferase esterifies an acyl-group to the sn-1 position of sn-glycerol 3-phosphate to form 1-acyl-sn-glycerol 3-phosphate (lysophosphatidic acid or LPA). Third, the enzyme 1-acyl-sn-glycerol-3-phosphate acyltransferase converts LPA into phosphatidic acid (PA or 1,2-diacyl-sn-glycerol 3-phosphate) by esterifying an acyl-group to the sn-2 position of the glycerol backbone. PA is then transferred to the inner mitochondrial membrane to continue cardiolipin synthesis. Fourth, magnesium-dependent phosphatidate cytidylyltransferase catalyzes the conversion of PA into CDP-diacylglycerol. Fifth, CDP-diacylglycerol--glycerol-3-phosphate 3-phosphatidyltransferase synthesizes phosphatidylglycerophosphate (PGP). Sixth, phosphatidylglycerophosphatase and protein-tyrosine phosphatase dephosphorylates PGP to form phosphatidylglycerol (PG). Last, cardiolipin synthase catalyzes the synthesis of cardiolipin by transferring a phosphatidyl group from a second CDP-diacylglycerol to PG. It requires a divalent metal cation cofactor. Newly synthesized cardiolipins undergo remodeling, a process carried out by the enzyme tafazzin. A mutated tafazzin gene disrupts this post-synthetic remodeling and causes Barth syndrome (BTHS), an X-linked human disease (PMID: 16973164). BTHS patients seem to lack acyl specificity and consequently, many potential cardiolipin species can exist (PMID: 16226238).

## Proteins
Phosphatidate cytidylyltransferase 2 (CDS2, O95674); Cardiolipin synthase (CRLS1, Q9UJA2); CDP-diacylglycerol--glycerol-3-phosphate 3-phosphatidyltransferase, mitochondrial (PGS1, Q32NB8); Glycerol-3-phosphate acyltransferase 1, mitochondrial (GPAM, Q9HCL2); Glycerol-3-phosphate dehydrogenase [NAD(+)], cytoplasmic (GPD1, P21695); Phosphatidylglycerophosphatase and protein-tyrosine phosphatase 1 (PTPMT1, Q8WUK0); 1-acyl-sn-glycerol-3-phosphate acyltransferase epsilon (AGPAT5, Q9NUQ2)

## Metabolites
Anteisoheneicosanoyl-CoA; CDP-DG(i-13:0/a-15:0); CDP-DG(i-13:0/a-21:0); CL(i-13:0/a-21:0/i-13:0/a-15:0); Coenzyme A; Cytidine monophosphate; Cytidine triphosphate; Dihydroxyacetone phosphate; Glycerol 3-phosphate; Hydrogen Ion; Isotridecanoyl-CoA; LPA(i-13:0/0:0); NAD; NADH; PA(i-13:0/a-21:0); PG(i-13:0/a-21:0); PGP(i-13:0/a-21:0); Phosphate; Pyrophosphate; Water

## Reactions and transport
1. NADH + Dihydroxyacetone phosphate + Hydrogen Ion => NAD + Glycerol 3-phosphate; catalysed by Glycerol-3-phosphate dehydrogenase [NAD(+)], cytoplasmic (GPD1)
2. Isotridecanoyl-CoA + Glycerol 3-phosphate => Coenzyme A + LPA(i-13:0/0:0); catalysed by Glycerol-3-phosphate acyltransferase 1, mitochondrial (GPAM)
3. LPA(i-13:0/0:0) + Anteisoheneicosanoyl-CoA => Coenzyme A + PA(i-13:0/a-21:0); catalysed by 1-acyl-sn-glycerol-3-phosphate acyltransferase epsilon (AGPAT5)
4. Cytidine triphosphate + PA(i-13:0/a-21:0) => Pyrophosphate + CDP-DG(i-13:0/a-21:0); catalysed by Phosphatidate cytidylyltransferase 2 (CDS2); EC 2.7.7.41
5. CDP-DG(i-13:0/a-21:0) + Glycerol 3-phosphate => Cytidine monophosphate + PGP(i-13:0/a-21:0); catalysed by CDP-diacylglycerol--glycerol-3-phosphate 3-phosphatidyltransferase, mitochondrial (PGS1); EC 2.7.8.5
6. PGP(i-13:0/a-21:0) + Water => PG(i-13:0/a-21:0) + Phosphate; catalysed by Phosphatidylglycerophosphatase and protein-tyrosine phosphatase 1 (PTPMT1)
7. PG(i-13:0/a-21:0) + CDP-DG(i-13:0/a-15:0) => Cytidine monophosphate + CL(i-13:0/a-21:0/i-13:0/a-15:0); catalysed by Cardiolipin synthase (CRLS1)

## Linked pathways
Glycolysis via Dihydroxyacetone phosphate

## References
PMID 16678169, PMID 21173190, PMID 22409430, PMID 18238778, PMID 16460752, PMID 24549054, PMID 7772607, PMID 14702039, PMID 17974005